Streptomycin biosynthesis in an organism or community that the file does not name
Subsystem of Tdel_harm (saranicolesousa/S4WC), a genome-scale metabolic model of an organism or community that the file does not name. It holds 3 reactions and 3 genes.
The model file names no subsystems; reactions are grouped by the subsystem or pathway that their identifiers have in BiGG, VMH, KEGG or MetaCyc, so a group may be only a fragment of its pathway.

- alpha-D-glucose 6-phosphate(2-) => 1D-myo-inositol 1-phosphate in the cytosol. 1D-myo-inositol-3-phosphate lyase (isomerizing) (5.5.1.4), encoded by CCE91247.
- alpha-D-glucose 6-phosphate(2-) => 1D-myo-inositol 3-phosphate in the cytosol. 1D-myo-inositol-3-phosphate lyase (isomerizing) (5.5.1.4), encoded by CCE91247.
- H2O + 1D-myo-inositol 3-phosphate => myo-Inositol + phosphate in the cytosol. 1D-myo-inositol 3-phosphate phosphohydrolase (3.1.3.25), encoded by CCE93372 or CCE92831.

Genes: CCE93372, CCE92831, CCE91247